Pyrimidine catabolism in an organism or community that the file does not name
Subsystem of SRR9222458.asm1 (Gibbons-Lab/2021_microbiome_course_data), a genome-scale metabolic model of an organism or community that the file does not name. It holds 3 reactions and 3 genes.
The model file names no subsystems; reactions are grouped by the subsystem or pathway that their identifiers have in BiGG, VMH, KEGG or MetaCyc, so a group may be only a fragment of its pathway.

reaction | equation | compartment | EC | gene rule | PMID
Dihydropyrimidinase (dihydrothymine) | 5,6-Dihydrothymine + H2O => 3-Ureidoisobutyrate + H+ | cytosol | 3.5.2.2 | k141_125_12 | -
Dihydrouracil dehydrogenase (NADP) | 5,6-dihydrouracil + NADP+ <=> H+ + NADPH + Uracil | cytosol | 1.3.1.2 | k141_125_9 or k141_65_23 | -
Dihydrothymin dehydrogenase (NADP) | 5,6-Dihydrothymine + NADP+ <=> H+ + NADPH + Thymine | cytosol | 1.3.1.2 | k141_65_23 | -